# Cardiolipin Biosynthesis CL(8:0/i-15:0/i-21:0/25:0) (SMP0506695)

Organism: Mus musculus
Category: Metabolite Pathway / Metabolic

## Description
Cardiolipin (CL) is an important component of the inner mitochondrial membrane where it constitutes about 20% of the total lipid composition. It is essential for the optimal function of numerous enzymes that are involved in mitochondrial energy metabolism (Wikipedia). Cardiolipin biosynthesis occurs mainly in the mitochondria, but there also exists an alternative synthesis route for CDP-diacylglycerol that takes place in the endoplasmic reticulum. This second route may supplement this pathway. All membrane-localized enzymes are coloured dark green in the image. First, dihydroxyacetone phosphate (or glycerone phosphate) from glycolysis is used by the cytosolic enzyme glycerol-3-phosphate dehydrogenase [NAD(+)] to synthesize sn-glycerol 3-phosphate. Second, the mitochondrial outer membrane enzyme glycerol-3-phosphate acyltransferase esterifies an acyl-group to the sn-1 position of sn-glycerol 3-phosphate to form 1-acyl-sn-glycerol 3-phosphate (lysophosphatidic acid or LPA). Third, the enzyme 1-acyl-sn-glycerol-3-phosphate acyltransferase converts LPA into phosphatidic acid (PA or 1,2-diacyl-sn-glycerol 3-phosphate) by esterifying an acyl-group to the sn-2 position of the glycerol backbone. PA is then transferred to the inner mitochondrial membrane to continue cardiolipin synthesis. Fourth, magnesium-dependent phosphatidate cytidylyltransferase catalyzes the conversion of PA into CDP-diacylglycerol. Fifth, CDP-diacylglycerol--glycerol-3-phosphate 3-phosphatidyltransferase synthesizes phosphatidylglycerophosphate (PGP). Sixth, phosphatidylglycerophosphatase and protein-tyrosine phosphatase dephosphorylates PGP to form phosphatidylglycerol (PG). Last, cardiolipin synthase catalyzes the synthesis of cardiolipin by transferring a phosphatidyl group from a second CDP-diacylglycerol to PG. It requires a divalent metal cation cofactor.

## Proteins
Glycerol-3-phosphate dehydrogenase [NAD(+)], cytoplasmic (Gpd1, P13707); Glycerol-3-phosphate dehydrogenase [NAD(+)], cytoplasmic (Gpd1, Q5DTS5); 1-Acyl-sn-glycerol-3-phosphate acyltransferase epsilon (Agpat5, Q9D1E8); 1-acyl-sn-glycerol-3-phosphate acyltransferase epsilon (Agpat5, Q8CGN6); Phosphatidate cytidylyltransferase 2 (Cds2, Q99L43); Phosphatidate cytidylyltransferase 2 (Cds2, Q6NSU1); CDP-diacylglycerol--glycerol-3-phosphate 3-phosphatidyltransferase, mitochondrial (Pgs1, Q8BHF7); CDP-diacylglycerol--glycerol-3-phosphate 3-phosphatidyltransferase, mitochondrial (Pgs1, Q8R4R7); Phosphatidylglycerophosphatase and protein-tyrosine phosphatase 1 (Ptpmt1, Q66GT5); Phosphatidylglycerophosphatase and protein-tyrosine phosphatase 1 (Ptpmt1, Q9D622); Glycerol-3-phosphate acyltransferase; Cardiolipin synthase

## Genes in the diagram
Gpam, Crls1

## Metabolites
Coenzyme A; Cytidine monophosphate; Cytidine triphosphate; Dihydroxyacetone phosphate; Glycerol 3-phosphate; Hydrogen Ion; Isopentadecanoyl-CoA; LysoPA(8:0/0:0); NAD; NADH; Octanoyl-CoA; PA(8:0/i-15:0); PG(16:0/16:0); Phosphate; Pyrophosphate; Water

## Reactions among these elements
1. Dihydroxyacetone phosphate + NADH => Glycerol 3-phosphate + NAD; enzyme: Glycerol-3-phosphate dehydrogenase [NAD(+)], cytoplasmic (Gpd1)
2. Octanoyl-CoA + Glycerol 3-phosphate => Coenzyme A + LysoPA(8:0/0:0); enzyme: Glycerol-3-phosphate acyltransferase (Gpam)
3. LysoPA(8:0/0:0) + Isopentadecanoyl-CoA => Coenzyme A + PA(8:0/i-15:0); enzyme: 1-Acyl-sn-glycerol-3-phosphate acyltransferase epsilon

## References
PMID 3027100, PMID 3755721, PMID 3015943, PMID 1721057, PMID 16682971, PMID 16141072